Thiamine metabolism in Staphylococcus aureus subsp aureus VRS5
Subsystem of AGORA2 Staphylococcus aureus subsp aureus VRS5, a genome-scale metabolic model of Staphylococcus aureus subsp aureus VRS5, version 2.01. It holds 12 reactions and 9 genes.

1. 4-amino-5-hydroxymethyl-2-methylpyrimidine synthetase
   5-amino-1-(5-phospho-D-ribosyl)imidazole + H2O -> 4-Amino-5-hydroxymethyl-2-methylpyrimidine + glycolaldehyde + 0.5 O2 + phosphate  (cytosol)

2. hydroxymethylpyrimidine kinase (ATP), EC 2.7.1.49
   4-Amino-5-hydroxymethyl-2-methylpyrimidine + ATP -> 4-Amino-2-methyl-5-phosphomethylpyrimidine + ADP + H+  (cytosol)
   Genes: MQI_RS15390

3. phosphomethylpyrimidine kinase, EC 2.7.4.7
   4-Amino-2-methyl-5-phosphomethylpyrimidine + ATP -> 2-Methyl-4-amino-5-hydroxymethylpyrimidine diphosphate + ADP  (cytosol)
   Genes: 1116218.3.1945_18.peg

4. thiamine-phosphate diphosphorylase, EC 2.5.1.3
   2-Methyl-4-amino-5-hydroxymethylpyrimidine diphosphate + 4-Methyl-5-(2-phosphoethyl)-thiazole + H+ -> Diphosphate + Thiamin monophosphate  (cytosol)
   Genes: MQI_RS15380

5. Thiamin Phosphatase, EC 3.1.3.1, 3.1.3.100, 3.1.3.2
   H2O + Thiamin monophosphate -> phosphate + Thiamin  (cytosol)

6. Thiamin Pyrophosphokinase (Ec 2.7.6.2)
   ATP + Thiamin -> AMP + H+ + Thiamine diphosphate  (cytosol)
   Genes: MQI_RS11010

7. thiaminase, EC 3.5.99.2
   H2O + Thiamin -> 4-Amino-5-hydroxymethyl-2-methylpyrimidine + 4-Methyl-5-(2-hydroxyethyl)-thiazole + H+  (cytosol)
   Genes: MQI_RS15395

8. hydroxyethylthiazole kinase, EC 2.7.1.50
   4-Methyl-5-(2-hydroxyethyl)-thiazole + ATP -> 4-Methyl-5-(2-phosphoethyl)-thiazole + ADP + H+  (cytosol)
   Genes: MQI_RS15385

9. Thiamine-phosphate diphosphorylase
   2-Methyl-4-amino-5-hydroxymethylpyrimidine diphosphate + 4-Methyl-5-[2-(phosphonooxy)ethyl]-1,3-thiazole-2-carboxylate + 2 H+ <-> CO2 + Diphosphate + Thiamin monophosphate  (cytosol)
   Genes: 1116218.3.1943_5.peg

10. 4-amino-2-methyl-5-phosphomethylpyrimidine synthetase
   5-amino-1-(5-phospho-D-ribosyl)imidazole + H2O + NAD+ -> 4-Amino-2-methyl-5-phosphomethylpyrimidine + 2 Formate + 3 H+ + NADH  (cytosol)

11. tRNA uracil 4-sulfurtransferase
   Adenylyl-[ThiS protein] + S-sulfanylcysteine-[IscS protein] + NADPH <-> AMP + HS-[IscS protein] + NADP+ + Thiocarboxy-[ThiS protein]  (cytosol)
   Genes: 1116218.3.1585_21.peg

12. thiazole phosphate synthesis
   ATP + L-cysteine + 1-deoxy-D-xylulose 5-phosphate + L-tyrosine -> 4-Hydroxy-benzyl alcohol + 4-Methyl-5-(2-phosphoethyl)-thiazole + L-alanine + AMP + CO2 + H2O + H+ + Diphosphate  (cytosol)
   Genes: unknown gene and MQI_RS13005 and unknown genes

Genes: MQI_RS15385, MQI_RS15390, 1116218.3.1945_18.peg, 1116218.3.1585_21.peg, MQI_RS13005, MQI_RS11010, MQI_RS15395, MQI_RS15380, 1116218.3.1943_5.peg